One subsystem of workspaceFinalTests12thSep (franciscozorrilla/Chalmers-iGEM2018), a genome-scale metabolic model of an organism or community that the file does not name: 29 reactions.

1. HMR_7225, EC 3.2.1.166
   H2O + heparan sulfate proteoglycan => [protein]-L-serine + heparan sulfate, free chain  (system)

2. HMR_7226, EC 3.1.6.14
   H2O + heparan sulfate, free chain => heparan sulfate, degradation product 1 + sulfate  (system)

3. HMR_7227, EC 3.10.1.1
   H2O + heparan sulfate, degradation product 1 => heparan sulfate, degradation product 2 + sulfate  (system)

4. HMR_7228, EC 2.3.1.78
   acetyl-CoA + heparan sulfate, degradation product 2 => CoA + heparan sulfate, degradation product 3  (system)

5. HMR_7229, EC 3.2.1.50
   H2O + heparan sulfate, degradation product 3 => heparan sulfate, degradation product 4 + N-acetylglucosamine  (system)

6. HMR_7230, EC 3.2.1.76
   H2O + heparan sulfate, degradation product 4 => heparan sulfate, degradation product 5 + L-iduronic acid  (system)

7. HMR_7231, EC 3.1.6.14
   H2O + heparan sulfate, degradation product 5 => heparan sulfate, degradation product 6 + sulfate  (system)

8. HMR_7232, EC 3.10.1.1
   H2O + heparan sulfate, degradation product 6 => heparan sulfate, degradation product 7 + sulfate  (system)

9. HMR_7233, EC 2.3.1.78
   acetyl-CoA + heparan sulfate, degradation product 7 => CoA + heparan sulfate, degradation product 8  (system)

10. HMR_7234, EC 3.2.1.50
   H2O + heparan sulfate, degradation product 8 => heparan sulfate, degradation product 9 + N-acetylglucosamine  (system)

11. HMR_7235, EC 3.2.1.31
   H2O + heparan sulfate, degradation product 9 => glucuronate + heparan sulfate, degradation product 10  (system)

12. HMR_7236
   H2O + heparan sulfate, degradation product 10 => heparan sulfate, degradation product 11 + sulfate  (system)

13. HMR_7237, EC 3.1.6.14
   H2O + heparan sulfate, degradation product 11 => heparan sulfate, degradation product 12 + sulfate  (system)

14. HMR_7238, EC 3.10.1.1
   H2O + heparan sulfate, degradation product 12 => heparan sulfate, degradation product 13 + sulfate  (system)

15. HMR_7239, EC 2.3.1.78
   acetyl-CoA + heparan sulfate, degradation product 13 => CoA + heparan sulfate, degradation product 14  (system)

16. HMR_7240, EC 3.2.1.50
   H2O + heparan sulfate, degradation product 14 => heparan sulfate, degradation product 15 + N-acetylglucosamine  (system)

17. HMR_7241, EC 3.1.6.13
   H2O + heparan sulfate, degradation product 15 => heparan sulfate, degradation product 16 + sulfate  (system)

18. HMR_7242, EC 3.2.1.76
   H2O + heparan sulfate, degradation product 16 => heparan sulfate, degradation product 17 + L-iduronic acid  (system)

19. HMR_7243
   H2O + heparan sulfate, degradation product 17 => heparan sulfate, degradation product 18 + sulfate  (system)

20. HMR_7244, EC 3.10.1.1
   H2O + heparan sulfate, degradation product 18 => heparan sulfate, degradation product 19 + sulfate  (system)

21. HMR_7245, EC 2.3.1.78
   acetyl-CoA + heparan sulfate, degradation product 19 => CoA + heparan sulfate, degradation product 20  (system)

22. HMR_7246, EC 3.2.1.50
   H2O + heparan sulfate, degradation product 20 => heparan sulfate, degradation product 21 + N-acetylglucosamine  (system)

23. HMR_7247, EC 3.1.6.13
   H2O + heparan sulfate, degradation product 21 => heparan sulfate, degradation product 22 + sulfate  (system)

24. HMR_7248, EC 3.2.1.76
   H2O + heparan sulfate, degradation product 22 => heparan sulfate, degradation product 23 + L-iduronic acid  (system)

25. HMR_7249
   H2O + heparan sulfate, degradation product 23 => heparan sulfate, degradation product 24 + sulfate  (system)

26. HMR_7250, EC 3.2.1.50
   H2O + heparan sulfate, degradation product 24 => heparan sulfate, degradation product 25 + N-acetylglucosamine  (system)

27. HMR_7571, EC 3.2.1.31
   H2O + hyaluronate => glucuronate + hyaluronan degradation product 1  (system)

28. HMR_7572, EC 3.2.1.52
   H2O + hyaluronan degradation product 1 => hyaluronan biosynthesis, precursor 1 + N-acetylglucosamine  (system)

29. HMR_7573
   2 H2O + hyaluronan biosynthesis, precursor 1 => glucuronate + N-acetylglucosamine  (system)

Subsystem: Heparan sulfate degradation